Metabolic pathways - Nocardioides okcheonensis (part 4 of 7)
KEGG pathway noq01100
Organism: Nocardioides okcheonensis (Prokaryotes > Bacteria > Actinomycetota > Nocardioides)
Genes are placed on KEGG's reference pathway by orthology. The organism may not use every step.

Trehalose biosynthesis, D-glucose-1P => trehalose (module M00565, partly present):
1. D-Glucose 1-phosphate <=> ADP-glucose. ATP + D-Glucose 1-phosphate <=> Diphosphate + ADP-glucose (R00948, EC 2.7.7.27). Catalysed by glucose-1-phosphate adenylyltransferase: glgC (LN652_00920), LN652_05370.
2. ADP-glucose <=> Amylose. Reaction R02421. No gene is listed for this step.
3. Amylose <=> Starch (R02110, EC 2.4.1.18). Catalysed by 1,4-alpha-glucan branching enzyme: glgB (LN652_20290).
4. Starch <=> Maltodextrin. Starch + n H2O <=> (n+1) Maltodextrin (R11261, EC 3.2.1.68). Catalysed by isoamylase: glgX (LN652_07635), glgX (LN652_20335).
5. Maltodextrin <=> 1-alpha-D-[(1->4)-alpha-D-Glucosyl](n-1)-alpha-D-glucopyranoside (R01824, EC 5.4.99.15). Catalysed by (1->4)-alpha-D-glucan 1-alpha-D-glucosylmutase: treY (LN652_07630).
6. 1-alpha-D-[(1->4)-alpha-D-Glucosyl](n-1)-alpha-D-glucopyranoside <=> alpha,alpha-Trehalose. 1-alpha-D-[(1->4)-alpha-D-Glucosyl](n-1)-alpha-D-glucopyranoside + H2O <=> alpha,alpha-Trehalose + Maltodextrin (R11256, EC 3.2.1.141). Catalysed by maltooligosyltrehalose trehalohydrolase: treZ (LN652_07625).

NAD biosynthesis, tryptophan => quinolinate => NAD (module M00912, partly present):
1. L-Tryptophan <=> L-Formylkynurenine. L-Tryptophan + Oxygen <=> L-Formylkynurenine (R00678, EC 1.13.11.11). Catalysed by tryptophan 2,3-dioxygenase: kynA (LN652_04240).
2. L-Formylkynurenine <=> L-Kynurenine. Reaction R01959. No gene is listed for this step.
3. L-Kynurenine <=> 3-Hydroxy-L-kynurenine. Reaction R01960. No gene is listed for this step.
4. 3-Hydroxy-L-kynurenine <=> 3-Hydroxyanthranilate. 3-Hydroxy-L-kynurenine + H2O <=> 3-Hydroxyanthranilate + L-Alanine (R02668, EC 3.7.1.3). Catalysed by kynureninase: LN652_06480.
5. 3-Hydroxyanthranilate <=> 2-Amino-3-carboxymuconate semialdehyde. Reaction R02665. No gene is listed for this step.
6. 2-Amino-3-carboxymuconate semialdehyde <=> Quinolinate. Quinolinate + H2O <=> 2-Amino-3-carboxymuconate semialdehyde (R04293). Non-enzymatic.
7. Quinolinate <=> Nicotinate D-ribonucleotide. Reaction R03348 (nadC), as in step 3 of module M00115.
8. Nicotinate D-ribonucleotide <=> Deamino-NAD+. Reaction R03005 (nadD), as in step 4 of module M00115.
9. Deamino-NAD+ <=> NAD+. Reaction R00257 (LN652_21240), as in step 5 of module M00115.

Tyrosine degradation, tyrosine => homogentisate (module M00044, partly present):
1. L-Tyrosine <=> 3-(4-Hydroxyphenyl)pyruvate. L-Tyrosine + 2-Oxoglutarate <=> 3-(4-Hydroxyphenyl)pyruvate + L-Glutamate (R00734, EC 2.6.1.9). Catalysed by histidinol-phosphate aminotransferase: LN652_04745, hisC.
2. 3-(4-Hydroxyphenyl)pyruvate <=> Homogentisate. 3-(4-Hydroxyphenyl)pyruvate + Oxygen <=> Homogentisate + CO2 (R02521, EC 1.13.11.27). Catalysed by 4-hydroxyphenylpyruvate dioxygenase: hppD (LN652_07390).
3. Homogentisate <=> 4-Maleylacetoacetate. Homogentisate + Oxygen <=> 4-Maleylacetoacetate (R02519, EC 1.13.11.5). Catalysed by homogentisate 1,2-dioxygenase: LN652_16350.
4. 4-Maleylacetoacetate <=> 4-Fumarylacetoacetate. Reaction R03181. No gene is listed for this step.
5. 4-Fumarylacetoacetate <=> Acetoacetate + Fumarate. Acetoacetate + Fumarate <=> 4-Fumarylacetoacetate + H2O (R01364, EC 3.7.1.2). Catalysed by fumarylacetoacetase: fahA (LN652_16340).

F420 biosynthesis, archaea (module M00378, partly present):
1. 5-Amino-6-(1-D-ribitylamino)uracil <=> 5-Amino-5-(4-hydroxybenzyl)-6-(D-ribitylimino)-5,6-dihydrouracil. 5-Amino-6-(1-D-ribitylamino)uracil + L-Tyrosine + S-Adenosyl-L-methionine <=> 5-Amino-5-(4-hydroxybenzyl)-6-(D-ribitylimino)-5,6-dihydrouracil + Iminoglycine + L-Methionine + 5'-Deoxyadenosine (R12161, EC 2.5.1.147). Catalysed by FO synthase: LN652_12940.
2. 5-Amino-5-(4-hydroxybenzyl)-6-(D-ribitylimino)-5,6-dihydrouracil <=> 7,8-Didemethyl-8-hydroxy-5-deazariboflavin. 5-Amino-5-(4-hydroxybenzyl)-6-(D-ribitylimino)-5,6-dihydrouracil + S-Adenosyl-L-methionine <=> 7,8-Didemethyl-8-hydroxy-5-deazariboflavin + Ammonia + L-Methionine + 5'-Deoxyadenosine (R12162, EC 4.3.1.32). Catalysed by FO synthase: LN652_12940.
3. New starting compound: (2S)-2-Phospholactate <=> (2S)-Lactyl-2-diphospho-5'-guanosine. (2S)-2-Phospholactate + GTP <=> (2S)-Lactyl-2-diphospho-5'-guanosine + Diphosphate (R09397, EC 2.7.7.68). Catalysed by 2-phospho-L-lactate/phosphoenolpyruvate guanylyltransferase: cofC (LN652_06045), LN652_12925.
4. (2S)-Lactyl-2-diphospho-5'-guanosine + 7,8-Didemethyl-8-hydroxy-5-deazariboflavin <=> Coenzyme F420-0. 7,8-Didemethyl-8-hydroxy-5-deazariboflavin + (2S)-Lactyl-2-diphospho-5'-guanosine <=> Coenzyme F420-0 + GMP (R09398, EC 2.7.8.28). Catalysed by LPPG:FO 2-phospho-L-lactate transferase: cofD (LN652_18835).
5. Coenzyme F420-0 <=> Coenzyme F420-1. Reaction R09399. No gene is listed for this step.
6. Coenzyme F420-1 <=> Coenzyme F420. Reaction R09400. No gene is listed for this step.

Molybdenum cofactor biosynthesis, GTP => molybdenum cofactor (module M00880, partly present):
1. GTP <=> (8S)-3',8-Cyclo-7,8-dihydroguanosine 5'-triphosphate. GTP + S-Adenosyl-L-methionine + Reduced acceptor <=> (8S)-3',8-Cyclo-7,8-dihydroguanosine 5'-triphosphate + 5'-Deoxyadenosine + L-Methionine + Acceptor (R09394, EC 4.1.99.22). Catalysed by GTP 3',8-cyclase: moaA (LN652_03805).
2. (8S)-3',8-Cyclo-7,8-dihydroguanosine 5'-triphosphate <=> Precursor Z. (8S)-3',8-Cyclo-7,8-dihydroguanosine 5'-triphosphate + H2O <=> Precursor Z + Diphosphate (R11372, EC 4.6.1.17). Catalysed by cyclic pyranopterin monophosphate synthase: moaC (LN652_10000).
3. Precursor Z <=> Molybdopterin. Precursor Z + 2 Thiocarboxy-[sulfur-carrier protein] <=> Molybdopterin + 2 Sulfur-carrier protein (R09395, EC 2.8.1.12). Catalysed by molybdopterin synthase catalytic subunit: LN652_19435.
4. Molybdopterin <=> Adenylated molybdopterin. Reaction R09726. No gene is listed for this step.
5. Adenylated molybdopterin <=> Molybdoenzyme molybdenum cofactor. Adenylated molybdopterin + Molybdate <=> Molybdoenzyme molybdenum cofactor + AMP + H2O (R09735, EC 2.10.1.1). Catalysed by molybdopterin molybdotransferase: LN652_10005.

Galactofuranan biosynthesis, decaprenyl phosphate + UDP-GlcNAc (+ dTDP-Rha/UDP-Galf) => GL-5 (module M00888, partly present):
1. Decaprenol phosphate + UDP-N-acetyl-D-glucosamine <=> GlcNAc-pyrophosphoryldecaprenol. UDP-N-acetyl-D-glucosamine + Decaprenol phosphate <=> UMP + GlcNAc-pyrophosphoryldecaprenol (R12075, EC 2.7.8.35). Catalysed by UDP-GlcNAc:undecaprenyl-phosphate/decaprenyl-phosphate GlcNAc-1-phosphate transferase: LN652_20020.
2. GlcNAc-pyrophosphoryldecaprenol + dTDP-L-rhamnose <=> Rhamnosyl-N-acetyl-glucosaminyl-decaprenyl diphosphate. Reaction R12077. No gene is listed for this step.
3. Rhamnosyl-N-acetyl-glucosaminyl-decaprenyl diphosphate + UDP-alpha-D-galactofuranose <=> Glycolipid 3. UDP-alpha-D-galactofuranose + Rhamnosyl-N-acetyl-glucosaminyl-decaprenyl diphosphate <=> UDP + Glycolipid 3 (R12078, EC 2.4.1.287). Catalysed by rhamnopyranosyl-N-acetylglucosaminyl-diphospho-decaprenol beta-1,3/1,4-galactofuranosyltransferase: LN652_18780, LN652_18785.
4. Glycolipid 3 <=> Glycolipid 4. UDP-alpha-D-galactofuranose + Glycolipid 3 <=> UDP + Glycolipid 4 (R12079, EC 2.4.1.287). Catalysed by rhamnopyranosyl-N-acetylglucosaminyl-diphospho-decaprenol beta-1,3/1,4-galactofuranosyltransferase: LN652_18780, LN652_18785.
5. Glycolipid 4 <=> Glycolipid 5. UDP-alpha-D-galactofuranose + Glycolipid 4 <=> UDP + Glycolipid 5 (R12080, EC 2.4.1.288). Catalysed by galactofuranosylgalactofuranosylrhamnosyl-N-acetylglucosaminyl-diphospho-decaprenol beta-1,5/1,6-galactofuranosyltransferase: LN652_18795.

Phenylalanine biosynthesis, chorismate => phenylpyruvate => phenylalanine (module M00024, partly present):
1. Chorismate <=> Prephenate (R01715, EC 5.4.99.5). Catalysed by chorismate mutase: aroH (LN652_03195).
2. Prephenate <=> Phenylpyruvate. Prephenate <=> Phenylpyruvate + H2O + CO2 (R01373, EC 4.2.1.51). Catalysed by prephenate dehydratase: LN652_13640.
3. Phenylpyruvate <=> L-Phenylalanine. L-Phenylalanine + 2-Oxoglutarate <=> Phenylpyruvate + L-Glutamate (R00694, EC 2.6.1.9). Catalysed by histidinol-phosphate aminotransferase: LN652_04745, hisC.

GABA (gamma-Aminobutyrate) shunt (module M00027, partly present):
1. L-Glutamate <=> 4-Aminobutanoate. Reaction R00261. No gene is listed for this step.
2. 4-Aminobutanoate <=> Succinate semialdehyde. 4-Aminobutanoate + 2-Oxoglutarate <=> Succinate semialdehyde + L-Glutamate (R01648, EC 2.6.1.19). Catalysed by 4-aminobutyrate aminotransferase / (S)-3-amino-2-methylpropionate transaminase / 5-aminovalerate transaminase: gabT (LN652_17245).
3. Succinate semialdehyde <=> Succinate. Succinate semialdehyde + NAD+ + H2O <=> Succinate + NADH + H+ (R00713, EC 1.2.1.16). Catalysed by succinate-semialdehyde dehydrogenase / glutarate-semialdehyde dehydrogenase: LN652_04330, LN652_17240, LN652_17865. Alternatively: Succinate semialdehyde + NADP+ + H2O <=> Succinate + NADPH + H+ (R00714, EC 1.2.1.16, 1.2.1.79). Catalysed by succinate-semialdehyde dehydrogenase / glutarate-semialdehyde dehydrogenase: LN652_04330, LN652_17240, LN652_17865.

Methionine degradation (module M00035, partly present):
1. L-Methionine <=> S-Adenosyl-L-methionine. Orthophosphate + Diphosphate + S-Adenosyl-L-methionine <=> ATP + L-Methionine + H2O (R00177, EC 2.5.1.6). Catalysed by S-adenosylmethionine synthetase: metK (LN652_01735).
2. S-Adenosyl-L-methionine <=> S-Adenosyl-L-homocysteine. Reaction R04858. No gene is listed for this step.
3. S-Adenosyl-L-homocysteine <=> L-Homocysteine. S-Adenosyl-L-homocysteine + H2O <=> Adenosine + L-Homocysteine (R00192, EC 3.13.2.1). Catalysed by adenosylhomocysteinase: ahcY (LN652_18910).
4. L-Serine + L-Homocysteine <=> L-Cystathionine. L-Serine + L-Homocysteine <=> L-Cystathionine + H2O (R01290, EC 4.2.1.22). Catalysed by cystathionine beta-synthase: LN652_08720.

Histidine degradation, histidine => N-formiminoglutamate => glutamate (module M00045, partly present):
1. L-Histidine <=> Urocanate. L-Histidine <=> Urocanate + Ammonia (R01168, EC 4.3.1.3). Catalysed by histidine ammonia-lyase: hutH (LN652_11555).
2. Urocanate <=> 4-Imidazolone-5-propanoate. 4-Imidazolone-5-propanoate <=> Urocanate + H2O (R02914, EC 4.2.1.49). Catalysed by urocanate hydratase: hutU (LN652_11550).
3. 4-Imidazolone-5-propanoate <=> N-Formimino-L-glutamate. 4-Imidazolone-5-propanoate + H2O <=> N-Formimino-L-glutamate (R02288, EC 3.5.2.7). Catalysed by imidazolonepropionase: hutI (LN652_11435).
4. N-Formimino-L-glutamate <=> N-Formyl-L-glutamate. Reaction R02286. No gene is listed for this step.
5. N-Formyl-L-glutamate <=> L-Glutamate. Reaction R00525. No gene is listed for this step.

Assimilatory sulfate reduction, sulfate => H2S (module M00176, partly present):
1. Sulfate <=> Adenylyl sulfate. ATP + Sulfate <=> Diphosphate + Adenylyl sulfate (R00529, EC 2.7.7.4). Catalysed by sulfate adenylyltransferase subunit 1: LN652_10525; sulfate adenylyltransferase subunit 2: cysD (LN652_10520); sulfate adenylyltransferase: cysC (LN652_10485).
2. Adenylyl sulfate <=> 3'-Phosphoadenylyl sulfate. Reaction R00509. No gene is listed for this step.
3. 3'-Phosphoadenylyl sulfate <=> Sulfite. Thioredoxin + 3'-Phosphoadenylyl sulfate <=> Thioredoxin disulfide + Sulfite + Adenosine 3',5'-bisphosphate (R02021, EC 1.8.4.8). Catalysed by phosphoadenosine phosphosulfate reductase: LN652_00875.
4. Sulfite <=> Hydrogen sulfide. Hydrogen sulfide + 6 Oxidized ferredoxin + 3 H2O <=> Sulfite + 6 Reduced ferredoxin + 6 H+ (R00859, EC 1.8.7.1). Catalysed by sulfite reductase (ferredoxin): LN652_00885.

Isoleucine biosynthesis, pyruvate => 2-oxobutanoate (module M00535, partly present):
1. Pyruvate <=> (R)-2-Methylmalate. Reaction R07399. No gene is listed for this step.
2. (R)-2-Methylmalate <=> 2-Methylmaleate. (R)-2-Methylmalate <=> 2-Methylmaleate + H2O (R03896, EC 4.2.1.35). Catalysed by 3-isopropylmalate/(R)-2-methylmalate dehydratase large subunit: leuC; 3-isopropylmalate/(R)-2-methylmalate dehydratase small subunit: leuD.
3. 2-Methylmaleate <=> D-erythro-3-Methylmalate. 2-Methylmaleate + H2O <=> D-erythro-3-Methylmalate (R03898, EC 4.2.1.35). Catalysed by 3-isopropylmalate/(R)-2-methylmalate dehydratase large subunit: leuC; 3-isopropylmalate/(R)-2-methylmalate dehydratase small subunit: leuD.
4. D-erythro-3-Methylmalate <=> 2-Oxobutanoate. 2-Oxobutanoate + CO2 + NADH + H+ <=> D-erythro-3-Methylmalate + NAD+ (R00994, EC 1.1.1.85). Catalysed by 3-isopropylmalate dehydrogenase: LN652_06355.

Galactose degradation, Leloir pathway, galactose => alpha-D-glucose-1P (module M00632, partly present):
1. D-Galactose <=> alpha-D-Galactose (R10619, EC 5.1.3.3). Catalysed by aldose 1-epimerase: LN652_03465.
2. alpha-D-Galactose <=> alpha-D-Galactose 1-phosphate. ATP + alpha-D-Galactose <=> ADP + alpha-D-Galactose 1-phosphate (R01092, EC 2.7.1.6). Catalysed by galactokinase: galK (LN652_08250).
3. alpha-D-Galactose 1-phosphate + UDP-glucose <=> UDP-alpha-D-galactose + D-Glucose 1-phosphate. Reaction R00955. No gene is listed for this step.
4. UDP-alpha-D-galactose <=> UDP-glucose. Reaction R00291 (LN652_06740, galE, LN652_11970, LN652_15950), as in step 1 of module M01004.

Guanine ribonucleotide degradation, GMP => Urate (module M00959, partly present):
1. GMP <=> Guanosine. GMP + H2O <=> Guanosine + Orthophosphate (R01227, EC 3.1.3.5). Catalysed by 5'-nucleotidase: LN652_00665; 5'-nucleotidase: LN652_13820.
2. Guanosine <=> Guanine. Guanosine + Orthophosphate <=> Guanine + alpha-D-Ribose 1-phosphate (R02147, EC 2.4.2.1). Catalysed by purine-nucleoside phosphorylase: LN652_18430; purine-nucleoside phosphorylase: deoD; purine-nucleoside/S-methyl-5'-thioadenosine phosphorylase / adenosine deaminase: LN652_04835.
3. Guanine <=> Xanthine. Reaction R01676. No gene is listed for this step.
4. Xanthine <=> Urate. Reaction R02103 (LN652_00455, LN652_00460, LN652_00465), as in step 7 of module M00958.

GDP-D-Rha4N biosynthesis, Fru-6P => GDP-D-Rha4N (module M01006, partly present):
1. D-Fructose 6-phosphate <=> D-Mannose 6-phosphate. Reaction R00772. No gene is listed for this step.
2. D-Mannose 6-phosphate <=> D-Mannose 1-phosphate (R01818, EC 5.4.2.8). Catalysed by phosphomannomutase: LN652_18375.
3. D-Mannose 1-phosphate <=> GDP-mannose. GTP + D-Mannose 1-phosphate <=> Diphosphate + GDP-mannose (R00885, EC 2.7.7.13). Catalysed by mannose-1-phosphate guanylyltransferase: LN652_14550.
4. GDP-mannose <=> GDP-4-dehydro-6-deoxy-D-mannose. GDP-mannose <=> GDP-4-dehydro-6-deoxy-D-mannose + H2O (R00888, EC 4.2.1.47). Catalysed by GDPmannose 4,6-dehydratase: gmd (LN652_10435), LN652_10440.
5. GDP-4-dehydro-6-deoxy-D-mannose <=> GDP-4-amino-4,6-dideoxy-alpha-D-mannose. Reaction R10460. No gene is listed for this step.

Dissimilatory nitrate reduction, nitrate => ammonia (module M00530, partly present):
1. Nitrate <=> Nitrite. Nitrite + Acceptor + H2O <=> Nitrate + Reduced acceptor (R00798, EC 1.7.99.-). Catalysed by nitrate reductase / nitrite oxidoreductase, alpha subunit: LN652_00030; nitrate reductase / nitrite oxidoreductase, beta subunit: narH (LN652_00035); nitrate reductase gamma subunit: narI (LN652_00045). Alternatively: Nitrate + Hydroquinone <=> Nitrite + Quinone + H2O (R09497, EC 1.7.5.1). Catalysed by nitrate reductase / nitrite oxidoreductase, alpha subunit: LN652_00030; nitrate reductase / nitrite oxidoreductase, beta subunit: narH; nitrate reductase gamma subunit: narI.
2. Nitrite <=> Ammonia. Reaction R00787 or R05712. No gene is listed for this step.

Glycogen degradation, glycogen => glucose-6P (module M00855, partly present):
1. Starch <=> D-Glucose 1-phosphate. Starch + Orthophosphate <=> Amylose + D-Glucose 1-phosphate (R02111, EC 2.4.1.1). Catalysed by glycogen phosphorylase: glgP (LN652_20310).
2. D-Glucose 1-phosphate <=> D-Glucose 6-phosphate (R08639, EC 5.4.2.2). Catalysed by phosphoglucomutase: pgm.

Further reactions:
- Acetoacetyl-[acp] <=> (3R)-3-Hydroxybutanoyl-[acyl-carrier protein]. (3R)-3-Hydroxybutanoyl-[acyl-carrier protein] + NADP+ <=> Acetoacetyl-[acp] + NADPH + H+ (R04533, EC 1.1.1.100). Catalysed by 3-oxoacyl-[acyl-carrier protein] reductase: LN652_01625, fabG (LN652_03780), LN652_03815, fabG (LN652_07460), LN652_15075, LN652_20265.
- Butyryl-[acp] + Malonyl-[acyl-carrier protein] <=> 3-Oxohexanoyl-[acp]. Butyryl-[acp] + Malonyl-[acyl-carrier protein] <=> 3-Oxohexanoyl-[acp] + CO2 + Acyl-carrier protein (R04952, EC 2.3.1.179). Catalysed by 3-oxoacyl-[acyl-carrier-protein] synthase II: fabF.
- 3-Oxohexanoyl-[acp] <=> (3R)-3-Hydroxyhexanoyl-[acyl-carrier protein]. (3R)-3-Hydroxyhexanoyl-[acyl-carrier protein] + NADP+ <=> 3-Oxohexanoyl-[acp] + NADPH + H+ (R04953, EC 1.1.1.100). Catalysed by 3-oxoacyl-[acyl-carrier protein] reductase: LN652_01625, fabG, LN652_03815, LN652_15075, LN652_20265.
- Hexanoyl-[acp] + Malonyl-[acyl-carrier protein] <=> 3-Oxooctanoyl-[acp]. Hexanoyl-[acp] + Malonyl-[acyl-carrier protein] <=> 3-Oxooctanoyl-[acp] + CO2 + Acyl-carrier protein (R04957, EC 2.3.1.179). Catalysed by 3-oxoacyl-[acyl-carrier-protein] synthase II: fabF.
- 3-Oxooctanoyl-[acp] <=> (3R)-3-Hydroxyoctanoyl-[acyl-carrier protein]. (3R)-3-Hydroxyoctanoyl-[acyl-carrier protein] + NADP+ <=> 3-Oxooctanoyl-[acp] + NADPH + H+ (R04536, EC 1.1.1.100). Catalysed by 3-oxoacyl-[acyl-carrier protein] reductase: LN652_01625, fabG, LN652_03815, LN652_15075, LN652_20265.
- Octanoyl-[acp] + Malonyl-[acyl-carrier protein] <=> 3-Oxodecanoyl-[acp]. Octanoyl-[acp] + Malonyl-[acyl-carrier protein] <=> 3-Oxodecanoyl-[acp] + CO2 + Acyl-carrier protein (R04960, EC 2.3.1.179). Catalysed by 3-oxoacyl-[acyl-carrier-protein] synthase II: fabF.
- 3-Oxodecanoyl-[acp] <=> (3R)-3-Hydroxydecanoyl-[acyl-carrier protein]. (3R)-3-Hydroxydecanoyl-[acyl-carrier protein] + NADP+ <=> 3-Oxodecanoyl-[acp] + NADPH (R04534, EC 1.1.1.100). Catalysed by 3-oxoacyl-[acyl-carrier protein] reductase: LN652_01625, fabG, LN652_03815, LN652_15075, LN652_20265.
- Decanoyl-[acp] + Malonyl-[acyl-carrier protein] <=> 3-Oxododecanoyl-[acp]. Decanoyl-[acp] + Malonyl-[acyl-carrier protein] <=> 3-Oxododecanoyl-[acp] + CO2 + Acyl-carrier protein (R04963, EC 2.3.1.179). Catalysed by 3-oxoacyl-[acyl-carrier-protein] synthase II: fabF.
- 3-Oxododecanoyl-[acp] <=> (3R)-3-Hydroxydodecanoyl-[acyl-carrier protein]. (3R)-3-Hydroxydodecanoyl-[acyl-carrier protein] + NADP+ <=> 3-Oxododecanoyl-[acp] + NADPH + H+ (R04964, EC 1.1.1.100). Catalysed by 3-oxoacyl-[acyl-carrier protein] reductase: LN652_01625, fabG, LN652_03815, LN652_15075, LN652_20265.
- Dodecanoyl-[acyl-carrier protein] + Malonyl-[acyl-carrier protein] <=> 3-Oxotetradecanoyl-[acp]. Dodecanoyl-[acyl-carrier protein] + Malonyl-[acyl-carrier protein] <=> 3-Oxotetradecanoyl-[acp] + CO2 + Acyl-carrier protein (R04726, EC 2.3.1.179). Catalysed by 3-oxoacyl-[acyl-carrier-protein] synthase II: fabF.
- 3-Oxotetradecanoyl-[acp] <=> (3R)-3-Hydroxytetradecanoyl-[acyl-carrier protein]. (3R)-3-Hydroxytetradecanoyl-[acyl-carrier protein] + NADP+ <=> 3-Oxotetradecanoyl-[acp] + NADPH + H+ (R04566, EC 1.1.1.100). Catalysed by 3-oxoacyl-[acyl-carrier protein] reductase: LN652_01625, fabG, LN652_03815, LN652_15075, LN652_20265.
- Tetradecanoyl-[acp] + Malonyl-[acyl-carrier protein] <=> 3-Oxohexadecanoyl-[acp]. Tetradecanoyl-[acp] + Malonyl-[acyl-carrier protein] <=> 3-Oxohexadecanoyl-[acp] + CO2 + Acyl-carrier protein (R04968, EC 2.3.1.179). Catalysed by 3-oxoacyl-[acyl-carrier-protein] synthase II: fabF.
- 3-Oxohexadecanoyl-[acp] <=> (3R)-3-Hydroxypalmitoyl-[acyl-carrier protein]. (3R)-3-Hydroxypalmitoyl-[acyl-carrier protein] + NADP+ <=> 3-Oxohexadecanoyl-[acp] + NADPH + H+ (R04543, EC 1.1.1.100). Catalysed by 3-oxoacyl-[acyl-carrier protein] reductase: LN652_01625, fabG, LN652_03815, LN652_15075, LN652_20265.
- (25R)-3alpha,7alpha,12alpha-Trihydroxy-5beta-cholestan-26-oyl-CoA <=> (25S)-3alpha,7alpha,12alpha-Trihydroxy-5beta-cholestan-26-oyl-CoA (R08734, EC 5.1.99.4). Catalysed by alpha-methylacyl-CoA racemase: LN652_12245.
- (25R)-3alpha,7alpha-Dihydroxy-5beta-cholestanoyl-CoA <=> (25S)-3alpha,7alpha-Dihydroxy-5beta-cholestanoyl-CoA (R08739, EC 5.1.99.4). Catalysed by alpha-methylacyl-CoA racemase: LN652_12245.
- 3-Hydroxypropionyl-CoA <=> Propenoyl-CoA. 3-Hydroxypropionyl-CoA <=> Propenoyl-CoA + H2O (R03045, EC 4.2.1.17). Catalysed by enoyl-CoA hydratase: LN652_19410, LN652_20340; 3-hydroxyacyl-CoA dehydrogenase / enoyl-CoA hydratase / 3-hydroxybutyryl-CoA epimerase: LN652_12155.
- (3S)-Citramalyl-CoA <=> Acetyl-CoA + Pyruvate (R00237, EC 4.1.3.25). Catalysed by malyl-CoA/(S)-citramalyl-CoA lyase: LN652_11495.
- Long-chain trans-2-enoyl-[acyl-carrier protein] => Long-chain acyl-[acyl-carrier protein]. Long-chain acyl-[acyl-carrier protein] + NAD+ <=> Long-chain trans-2-enoyl-[acyl-carrier protein] + NADH + H+ (R13261, EC 1.3.1.118). Catalysed by meromycolic acid enoyl-[acyl-carrier protein] reductase: fabI (LN652_03775).
- Very-long-chain trans-2-enoyl-[acyl-carrier protein] => Very-long-chain acyl-[acyl-carrier protein]. Very-long-chain acyl-[acyl-carrier protein] + NAD+ <=> Very-long-chain trans-2-enoyl-[acyl-carrier protein] + NADH + H+ (R13265, EC 1.3.1.118). Catalysed by meromycolic acid enoyl-[acyl-carrier protein] reductase: fabI.
- Ultra-long-chain mono-unsaturated trans-2-enoyl-[acyl-carrier protein] <=> Ultra-long-chain mono-unsaturated acyl-[acyl-carrier protein]. Ultra-long-chain mono-unsaturated acyl-[acyl-carrier protein] + NAD+ <=> Ultra-long-chain mono-unsaturated trans-2-enoyl-[acyl-carrier protein] + NADH + H+ (R13269, EC 1.3.1.118). Catalysed by meromycolic acid enoyl-[acyl-carrier protein] reductase: fabI.
- Ultra-long-chain di-unsaturated trans-2-enoyl-[acyl-carrier protein] <=> Ultra-long-chain di-unsaturated acyl-[acyl-carrier protein]. Ultra-long-chain di-unsaturated acyl-[acyl-carrier protein] + NAD+ <=> Ultra-long-chain di-unsaturated trans-2-enoyl-[acyl-carrier protein] + NADH + H+ (R13273, EC 1.3.1.118). Catalysed by meromycolic acid enoyl-[acyl-carrier protein] reductase: fabI.
- OPC8-CoA <=> trans-2-Enoyl-OPC8-CoA. OPC8-CoA + FAD <=> trans-2-Enoyl-OPC8-CoA + FADH2 (R07888, EC 1.3.3.6). Catalysed by acyl-CoA oxidase: LN652_15635.
- 3-Oxo-OPC8-CoA <=> OPC6-CoA. OPC6-CoA + Acetyl-CoA <=> CoA + 3-Oxo-OPC8-CoA (R07891, EC 2.3.1.16). Catalysed by acetyl-CoA acyltransferase: LN652_01605.
- OPC6-CoA <=> trans-2-Enoyl-OPC6-CoA. OPC6-CoA + FAD <=> trans-2-Enoyl-OPC6-CoA + FADH2 (R07892, EC 1.3.3.6). Catalysed by acyl-CoA oxidase: LN652_15635.
- 3-Oxo-OPC6-CoA <=> OPC4-CoA. OPC4-CoA + Acetyl-CoA <=> CoA + 3-Oxo-OPC6-CoA (R07895, EC 2.3.1.16). Catalysed by acetyl-CoA acyltransferase: LN652_01605.
- OPC4-CoA <=> trans-2-Enoyl-OPC4-CoA. OPC4-CoA + FAD <=> trans-2-Enoyl-OPC4-CoA + FADH2 (R07896, EC 1.3.3.6). Catalysed by acyl-CoA oxidase: LN652_15635.
- 3-Oxo-OPC4-CoA <=> (+)-7-Isojasmonic acid CoA. (+)-7-Isojasmonic acid CoA + Acetyl-CoA <=> CoA + 3-Oxo-OPC4-CoA (R07899, EC 2.3.1.16). Catalysed by acetyl-CoA acyltransferase: LN652_01605.
- 2-Oxoglutarate <=> L-Glutamate. L-Glutamate + NADP+ + H2O <=> 2-Oxoglutarate + Ammonia + NADPH + H+ (R00248, EC 1.4.1.13). Catalysed by glutamate synthase (NADPH) large chain: gltB (LN652_01055); glutamate synthase (NADPH) small chain: LN652_01060.
- D-Erythrose 4-phosphate + Glycerone phosphate <=> Sedoheptulose 1,7-bisphosphate. Sedoheptulose 1,7-bisphosphate <=> Glycerone phosphate + D-Erythrose 4-phosphate (R01829, EC 4.1.2.13). Catalysed by fructose-bisphosphate aldolase, class II: fbaA.
- 5'-Methylthioadenosine <=> 5-Methylthio-D-ribose. 5'-Methylthioadenosine + H2O <=> Adenine + 5-Methylthio-D-ribose (R01401, EC 3.2.2.9). Catalysed by adenosylhomocysteine nucleosidase: LN652_03595.
- 5'-Methylthioadenosine <=> S-Methyl-5-thio-D-ribose 1-phosphate. 5'-Methylthioadenosine + Orthophosphate <=> Adenine + S-Methyl-5-thio-D-ribose 1-phosphate (R01402, EC 2.4.2.28). Catalysed by 5'-methylthioadenosine phosphorylase: LN652_14970; purine-nucleoside/S-methyl-5'-thioadenosine phosphorylase / adenosine deaminase: LN652_04835.
- Phosphoenolpyruvate <=> Pyruvate. ATP + Pyruvate <=> ADP + Phosphoenolpyruvate (R00200, EC 2.7.1.40). Catalysed by pyruvate kinase: pyk (LN652_01065).
- Chorismate <=> 2-Amino-2-deoxyisochorismate. 2-Amino-2-deoxyisochorismate + L-Glutamate <=> Chorismate + L-Glutamine (R08956, EC 2.6.1.86). Catalysed by 2-amino-4-deoxychorismate synthase: LN652_11950.
- Dolichyl phosphate D-mannose + [Protein]-L-serine <=> (Man)1 (Ser/Thr)1. Dolichyl phosphate D-mannose + [Protein]-L-serine <=> Dolichyl phosphate + G13027 (R07620, EC 2.4.1.109). Catalysed by dolichyl-phosphate-mannose-protein mannosyltransferase: LN652_09885.
- 5-Aminopentanoate <=> 5-Oxopentanoate. 5-Aminopentanoate + 2-Oxoglutarate <=> 5-Oxopentanoate + L-Glutamate (R02274, EC 2.6.1.48). Catalysed by 4-aminobutyrate aminotransferase / (S)-3-amino-2-methylpropionate transaminase / 5-aminovalerate transaminase: gabT.
- 5-Oxopentanoate <=> Glutarate. 5-Oxopentanoate + NAD+ + H2O <=> Glutarate + NADH + H+ (R02401, EC 1.2.1.20). Catalysed by succinate-semialdehyde dehydrogenase / glutarate-semialdehyde dehydrogenase: LN652_04330, LN652_17240, LN652_17865.
- (S)-2-Hydroxyglutarate <=> 2-Oxoglutarate. (S)-2-Hydroxyglutarate + Quinone <=> 2-Oxoglutarate + Hydroquinone (R12217, EC 1.1.5.13). Catalysed by (S)-2-hydroxyglutarate dehydrogenase: lhgO (LN652_06765).
- L-Lysine <=> D-Lysine (R00460, EC 5.1.1.10). Catalysed by amino-acid racemase: LN652_16765, LN652_19525.
- D-Glycerate <=> 2-Phospho-D-glycerate. D-Glycerate + ATP <=> 2-Phospho-D-glycerate + ADP (R08572, EC 2.7.1.165). Catalysed by glycerate 2-kinase: LN652_05355.
- UDP-N-acetyl-alpha-D-glucosamine <=> UDP-3-O-(3-hydroxytetradecanoyl)-N-acetylglucosamine. (3R)-3-Hydroxytetradecanoyl-[acyl-carrier protein] + UDP-N-acetyl-alpha-D-glucosamine <=> Acyl-carrier protein + UDP-3-O-(3-hydroxytetradecanoyl)-N-acetylglucosamine (R04567, EC 2.3.1.129). Catalysed by UDP-N-acetylglucosamine acyltransferase: LN652_06720.
- Malonyl-[acp] methyl ester <=> 3-Ketoglutaryl-[acp] methyl ester. Malonyl-[acp] methyl ester + Malonyl-[acyl-carrier protein] <=> 3-Ketoglutaryl-[acp] methyl ester + CO2 + Acyl-carrier protein (R10115, EC 2.3.1.179). Catalysed by 3-oxoacyl-[acyl-carrier-protein] synthase II: fabF.
- 3-Ketoglutaryl-[acp] methyl ester <=> 3-Hydroxyglutaryl-[acp] methyl ester. 3-Ketoglutaryl-[acp] methyl ester + NADPH + H+ <=> 3-Hydroxyglutaryl-[acp] methyl ester + NADP+ (R10116, EC 1.1.1.100). Catalysed by 3-oxoacyl-[acyl-carrier protein] reductase: LN652_01625, fabG, LN652_03815, LN652_15075, LN652_20265.
- Glutaryl-[acp] methyl ester <=> 3-Ketopimeloyl-[acp] methyl ester. Glutaryl-[acp] methyl ester + Malonyl-[acyl-carrier protein] <=> 3-Ketopimeloyl-[acp] methyl ester + CO2 + Acyl-carrier protein (R10119, EC 2.3.1.179). Catalysed by 3-oxoacyl-[acyl-carrier-protein] synthase II: fabF.
- 3-Ketopimeloyl-[acp] methyl ester <=> 3-Hydroxypimeloyl-[acp] methyl ester. 3-Ketopimeloyl-[acp] methyl ester + NADPH + H+ <=> 3-Hydroxypimeloyl-[acp] methyl ester + NADP+ (R10120, EC 1.1.1.100). Catalysed by 3-oxoacyl-[acyl-carrier protein] reductase: LN652_01625, fabG, LN652_03815, LN652_15075, LN652_20265.
- Thiamin monophosphate <=> Thiamin diphosphate. ATP + Thiamin monophosphate <=> ADP + Thiamin diphosphate (R00617, EC 2.7.4.16). Catalysed by thiamine-monophosphate kinase: LN652_06010.
- 2-Methoxy-6-all-trans-polyprenyl-1,4-benzoquinol <=> 5-Methoxy-2-methyl-3-(all-trans-polyprenyl)benzene-1,4-diol. S-Adenosyl-L-methionine + 2-Methoxy-6-all-trans-polyprenyl-1,4-benzoquinol <=> S-Adenosyl-L-homocysteine + 5-Methoxy-2-methyl-3-(all-trans-polyprenyl)benzene-1,4-diol (R09737, EC 2.1.1.201). Catalysed by demethylmenaquinone methyltransferase / 2-methoxy-6-polyprenyl-1,4-benzoquinol methylase: LN652_16145.
- UDP-glucose <=> UDP-glucuronate. UDP-glucose + H2O + 2 NAD+ <=> UDP-glucuronate + 2 NADH + 2 H+ (R00286, EC 1.1.1.22). Catalysed by UDPglucose 6-dehydrogenase: LN652_12305.
- D-Xylulose <=> D-Xylulose 5-phosphate. ATP + D-Xylulose <=> ADP + D-Xylulose 5-phosphate (R01639, EC 2.7.1.17). Catalysed by xylulokinase: LN652_14375.
- trans-Cinnamate <=> cis-3-(3-Carboxyethenyl)-3,5-cyclohexadiene-1,2-diol. trans-Cinnamate + Oxygen + NADH + H+ <=> cis-3-(3-Carboxyethenyl)-3,5-cyclohexadiene-1,2-diol + NAD+ (R06783, EC 1.14.12.19). Catalysed by 3-phenylpropionate/trans-cinnamate dioxygenase ferredoxin component: LN652_03930.
- (Z)-But-2-ene-1,2,3-tricarboxylate <=> (2S,3R)-3-Hydroxybutane-1,2,3-tricarboxylate. (2S,3R)-3-Hydroxybutane-1,2,3-tricarboxylate <=> (Z)-But-2-ene-1,2,3-tricarboxylate + H2O (R04425, EC 4.2.1.99). Catalysed by aconitate hydratase A / 2-methylisocitrate dehydratase: acnA.
- Pyruvate <=> L-Alanine. L-Alanine + 2-Oxoglutarate <=> Pyruvate + L-Glutamate (R00258, EC 2.6.1.2). Catalysed by alanine-synthesizing transaminase: LN652_13090.
- (6Z,9Z,12Z,15Z,18Z,21Z)-Tetracosahexaenoyl-CoA => (2E,6Z,9Z,12Z,15Z,18Z,21Z)-Tetracosaheptaenoyl-CoA. (6Z,9Z,12Z,15Z,18Z,21Z)-Tetracosahexaenoyl-CoA + Oxygen <=> (2E,6Z,9Z,12Z,15Z,18Z,21Z)-Tetracosaheptaenoyl-CoA + Hydrogen peroxide (R07934, EC 1.3.3.6). Catalysed by acyl-CoA oxidase: LN652_15635.
- (6Z,9Z,12Z,15Z,18Z)-Tetracosapentaenoyl-CoA => (2E,6Z,9Z,12Z,15Z,18Z)-Tetracosahexaenoyl-CoA. (6Z,9Z,12Z,15Z,18Z)-Tetracosapentaenoyl-CoA + Oxygen <=> (2E,6Z,9Z,12Z,15Z,18Z)-Tetracosahexaenoyl-CoA + Hydrogen peroxide (R07950, EC 1.3.3.6). Catalysed by acyl-CoA oxidase: LN652_15635.
- Anthraniloyl-CoA <=> 2-Methylquinolin-4-ol. Anthraniloyl-CoA + 2 Malonyl-CoA <=> 2-Methylquinolin-4-ol + 3 CO2 + 3 CoA (R12049, EC 2.3.1.-). Catalysed by acyl carrier protein: LN652_20875.
- Validoxylamine A 7'-phosphate <=> Validoxylamine A. Validoxylamine A 7'-phosphate + H2O <=> Validoxylamine A + Orthophosphate (R11240, EC 3.1.3.101). Catalysed by validoxylamine A 7'-phosphate phosphatase: LN652_08445.
- Indoleglycerol phosphate <=> Indole. Indoleglycerol phosphate <=> Indole + D-Glyceraldehyde 3-phosphate (R02340, EC 4.2.1.20). Catalysed by tryptophan synthase alpha chain: trpA; tryptophan synthase beta chain: trpB.
- Acetate <=> Acetyl-CoA. ATP + Acetate + CoA <=> AMP + Diphosphate + Acetyl-CoA (R00235, EC 6.2.1.1). Catalysed by acetyl-CoA synthetase: LN652_00175, acs (LN652_14975).
- 5,10-Methylenetetrahydrofolate <=> 5-Methyltetrahydrofolate. 5-Methyltetrahydrofolate + NAD+ <=> 5,10-Methylenetetrahydrofolate + NADH + H+ (R07168, EC 1.5.1.54). Catalysed by methylenetetrahydrofolate reductase (NADH): metF (LN652_04975), LN652_16495.
- 2-Oxo-3-hydroxy-4-phosphobutanoate <=> O-Phospho-4-hydroxy-L-threonine. O-Phospho-4-hydroxy-L-threonine + 2-Oxoglutarate <=> 2-Oxo-3-hydroxy-4-phosphobutanoate + L-Glutamate (R05085, EC 2.6.1.52). Catalysed by phosphoserine aminotransferase: serC.
- Pyridoxine phosphate <=> Pyridoxal phosphate. Pyridoxine phosphate + Oxygen <=> Hydrogen peroxide + Pyridoxal phosphate (R00278, EC 1.4.3.5). Catalysed by pyridoxamine 5'-phosphate oxidase: pdxH (LN652_10130).
